miBC2022_Adlercreutzia_aquisgranensis_DSM108611-draft (thh32/MiMiC2), a genome-scale metabolic model of an organism or community that the file does not name: subsystems with one or two reactions (part 4 of 4)

dTDP-4-O-demethyl-beta-L-noviose biosynthesis
1. dTDPglucose 4,6-hydro-lyase, EC 4.2.1.46
   dTDPglucose → H2O + dTDP-4-oxo-6-deoxy-D-glucose  (cytosol)
   Genes: NODE_10_length_132925_cov_366.674018_51855_52877

dTDP-D-beta-fucofuranose biosynthesis
1. dTDPglucose 4,6-hydro-lyase, EC 4.2.1.46
   dTDPglucose → H2O + dTDP-4-oxo-6-deoxy-D-glucose  (cytosol)
   Genes: NODE_10_length_132925_cov_366.674018_51855_52877

dTDP-N-acetylthomosamine biosynthesis
1. dTDPglucose 4,6-hydro-lyase, EC 4.2.1.46
   dTDPglucose → H2O + dTDP-4-oxo-6-deoxy-D-glucose  (cytosol)
   Genes: NODE_10_length_132925_cov_366.674018_51855_52877
2. dTDP-4-amino-4,6-dideoxy-D-galactose:2-oxoglutarate aminotransferase, EC 2.6.1.59
   2-Oxoglutarate + dTDP-4-amino-4,6-dideoxy-D-galactose ⇌ L-Glutamate + dTDP-4-oxo-6-deoxy-D-glucose  (cytosol)
   Genes: NODE_17_length_32901_cov_373.069918_8364_9488

dTDP-N-acetylviosamine biosynthesis
1. dTDPglucose 4,6-hydro-lyase, EC 4.2.1.46
   dTDPglucose → H2O + dTDP-4-oxo-6-deoxy-D-glucose  (cytosol)
   Genes: NODE_10_length_132925_cov_366.674018_51855_52877
2. dTDP-4-amino-4,6-dideoxy-D-galactose:2-oxoglutarate aminotransferase, EC 2.6.1.59
   2-Oxoglutarate + dTDP-4-amino-4,6-dideoxy-D-galactose ⇌ L-Glutamate + dTDP-4-oxo-6-deoxy-D-glucose  (cytosol)
   Genes: NODE_17_length_32901_cov_373.069918_8364_9488

dTDP-3-acetamido-3,6-dideoxy-alpha-D-glucose biosynthesis
1. dTDPglucose 4,6-hydro-lyase, EC 4.2.1.46
   dTDPglucose → H2O + dTDP-4-oxo-6-deoxy-D-glucose  (cytosol)
   Genes: NODE_10_length_132925_cov_366.674018_51855_52877

dTDP-6-deoxy-alpha-D-allose biosynthesis
1. dTDPglucose 4,6-hydro-lyase, EC 4.2.1.46
   dTDPglucose → H2O + dTDP-4-oxo-6-deoxy-D-glucose  (cytosol)
   Genes: NODE_10_length_132925_cov_366.674018_51855_52877

dTDP-alpha-D-mycaminose biosynthesis
1. dTDPglucose 4,6-hydro-lyase, EC 4.2.1.46
   dTDPglucose → H2O + dTDP-4-oxo-6-deoxy-D-glucose  (cytosol)
   Genes: NODE_10_length_132925_cov_366.674018_51855_52877

dTDP-beta-L-4-epi-vancosamine biosynthesis
1. dTDPglucose 4,6-hydro-lyase, EC 4.2.1.46
   dTDPglucose → H2O + dTDP-4-oxo-6-deoxy-D-glucose  (cytosol)
   Genes: NODE_10_length_132925_cov_366.674018_51855_52877

dTDP-beta-L-digitoxose biosynthesis
1. dTDPglucose 4,6-hydro-lyase, EC 4.2.1.46
   dTDPglucose → H2O + dTDP-4-oxo-6-deoxy-D-glucose  (cytosol)
   Genes: NODE_10_length_132925_cov_366.674018_51855_52877

dTDP-D-ravidosamine and dTDP-4-acetyl-D-ravidosamine biosynthesis
1. dTDPglucose 4,6-hydro-lyase, EC 4.2.1.46
   dTDPglucose → H2O + dTDP-4-oxo-6-deoxy-D-glucose  (cytosol)
   Genes: NODE_10_length_132925_cov_366.674018_51855_52877

dTDP-L-daunosamine biosynthesis
1. dTDPglucose 4,6-hydro-lyase, EC 4.2.1.46
   dTDPglucose → H2O + dTDP-4-oxo-6-deoxy-D-glucose  (cytosol)
   Genes: NODE_10_length_132925_cov_366.674018_51855_52877

alpha-dystroglycan glycosylation
1. CTP:D-ribitol-5-phosphate cytidylyltransferase, EC 2.7.7.40
   CTP + Ribitol 5-phosphate ⇌ H+ + PPi + CDP-ribitol  (cytosol)
   Genes: NODE_9_length_137209_cov_376.692982_36551_37249

D-galactonate degradation
1. D-Galactonate hydro-lyase, EC 4.2.1.140, 4.2.1.6
   D-Galactonate → H2O + 2-Dehydro-3-deoxy-D-galactonate  (cytosol)
   Genes: NODE_10_length_132925_cov_366.674018_75442_77124

nicotinate degradation III
1. (2R,3S)-2,3-dimethylmalate hydro-lyase (dimethylmaleate-forming), EC 4.2.1.85
   2,3-Dimethylmalate ⇌ H2O + Dimethylmaleic acid  (cytosol)
   Genes: NODE_8_length_153514_cov_386.086205_145063_143813 and NODE_8_length_153514_cov_386.086205_143748_143281

3-dehydroquinate biosynthesis I
1. 2-Dehydro-3-deoxy-D-arabino-heptonate 7-phosphate phosphate-lyase (cyclyzing), EC 4.2.3.4, 4.6.1.3
   DAHP → Phosphate + 5-Dehydroquinate  (cytosol)
   Genes: NODE_3_length_224018_cov_390.624977_195887_196882

creatinine degradation II
1. N-Methylimidazolidine-2,4-dione amidohydrolase (ATP-hydrolysing), EC 3.5.2.14
   2 H2O + ATP + N-Methylhydantoin → 2 H+ + ADP + Phosphate + N-Carbamoylsarcosine  (cytosol)
   Genes: (NODE_11_length_131624_cov_385.780763_76802_78349 or NODE_1_length_350646_cov_409.063520_165482_167032) and (NODE_11_length_131624_cov_385.780763_75677_76759 or NODE_1_length_350646_cov_409.063520_164394_165392 or NODE_1_length_350646_cov_409.063520_163167_164240)

coenzyme A biosynthesis II (eukaryotic)
1. N-[(R)-4'-Phosphopantothenoyl]-L-cysteine carboxy-lyase, EC 4.1.1.36
   H+ + (R)-4'-Phosphopantothenoyl-L-cysteine → CO2 + Phosphopantetheine  (cytosol)
   Genes: NODE_4_length_210001_cov_364.168847_55771_56937

L-carnitine biosynthesis
1. 4-Trimethylammoniobutanal:NAD+ 1-oxidoreductase, EC 1.2.1.3, 1.1.1.70
   H2O + NAD + 4-Trimethylammoniobutanal ⇌ 2 H+ + NADH + gamma-butyrobetaine  (cytosol)
   Genes: NODE_3_length_224018_cov_390.624977_140438_139119

(S)-propane-1,2-diol degradation
1. ATP:branched-chain-fatty-acid 1-phosphotransferase, EC 2.7.2.7, 2.7.2.1, 2.7.2.15, 2.7.2.14
   H+ + ATP + Isobutyrate ⇌ ADP + 2-Methylpropionyl phosphate  (cytosol)
   Genes: NODE_10_length_132925_cov_366.674018_92428_93627 or NODE_1_length_350646_cov_409.063520_167175_168377

L-arginine degradation II (AST pathway)
1. N2-succinyl-L-ornithine:2-oxoglutarate 5-aminotransferase, EC 2.6.1.81
   2-Oxoglutarate + N2-Succinyl-L-ornithine ⇌ L-Glutamate + N-Succinyl-L-glutamate 5-semialdehyde  (cytosol)
   Genes: NODE_13_length_92717_cov_381.078314_36614_35382

S-methyl-5-thio-alpha-D-ribose 1-phosphate degradation I
1. 5-Methylthio-5-deoxy-D-ribose-1-phosphate ketol-isomerase, EC 5.3.1.23
   methylthioribose-1-phosphate ⇌ methylthioribulose-1-phosphate  (cytosol)
   Genes: NODE_17_length_32901_cov_373.069918_22259_23281
2. 5-deoxyribose-1-phosphate isomerase, EC 5.3.1.23
   5-Deoxyribose-1-phosphate ⇌ 5-deoxy-D-ribulose-1-phosphate-c0  (cytosol)
   Genes: NODE_17_length_32901_cov_373.069918_22259_23281

5'-deoxyadenosine degradation I
1. 5-Methylthio-5-deoxy-D-ribose-1-phosphate ketol-isomerase, EC 5.3.1.23
   methylthioribose-1-phosphate ⇌ methylthioribulose-1-phosphate  (cytosol)
   Genes: NODE_17_length_32901_cov_373.069918_22259_23281
2. 5-deoxyribose-1-phosphate isomerase, EC 5.3.1.23
   5-Deoxyribose-1-phosphate ⇌ 5-deoxy-D-ribulose-1-phosphate-c0  (cytosol)
   Genes: NODE_17_length_32901_cov_373.069918_22259_23281

5'-deoxyadenosine degradation II
1. 5-Methylthio-5-deoxy-D-ribose-1-phosphate ketol-isomerase, EC 5.3.1.23
   methylthioribose-1-phosphate ⇌ methylthioribulose-1-phosphate  (cytosol)
   Genes: NODE_17_length_32901_cov_373.069918_22259_23281
2. 5-deoxyribose-1-phosphate isomerase, EC 5.3.1.23
   5-Deoxyribose-1-phosphate ⇌ 5-deoxy-D-ribulose-1-phosphate-c0  (cytosol)
   Genes: NODE_17_length_32901_cov_373.069918_22259_23281

2-methylcitrate cycle I
1. (2S,3R)-3-Hydroxybutane-1,2,3-tricarboxylate hydro-lyase, EC 4.2.1.99
   Methylisocitrate ⇌ H2O + cis-2-Methylaconitate  (cytosol)
   Genes: NODE_8_length_153514_cov_386.086205_152390_149760

2-methylcitrate cycle II
1. (2S,3R)-3-Hydroxybutane-1,2,3-tricarboxylate hydro-lyase, EC 4.2.1.99
   Methylisocitrate ⇌ H2O + cis-2-Methylaconitate  (cytosol)
   Genes: NODE_8_length_153514_cov_386.086205_152390_149760

flavin biosynthesis II (archaea)
1. GTP 8,9-hydrolase (phosphate-forming), EC 3.5.4.29
   3 H2O + GTP → 2 H+ + 2 Phosphate + 2-Amino-5-formylamino-6-(5-phosphoribosylamino)pyrimidin-4(3H)-one  (cytosol)
   Genes: NODE_5_length_207046_cov_415.047210_204425_203862

candicidin biosynthesis
1. Acetyl-CoA carbon-dioxide ligase, EC 2.1.3.15
   Acetyl-CoA + carboxybiotin → Malonyl-CoA + BIOT  (cytosol)
   Genes: NODE_20_length_14967_cov_396.822968_5309_3957
2. Acetyl-CoA:carbon-dioxide ligase (ADP-forming), EC 2.1.3.15
   Acetyl-CoA + Carboxybiotin-carboxyl-carrier protein → Malonyl-CoA + Holo-[carboxylase]  (cytosol)
   Genes: NODE_20_length_14967_cov_396.822968_5309_3957

fatty acid biosynthesis (plant mitochondria)
1. Malonyl-CoA:[acyl-carrier-protein] S-malonyltransferase, EC 2.3.1.86
   Malonyl-CoA + ACP → CoA + Malonyl-acyl-carrierprotein-  (cytosol)
   Genes: NODE_2_length_231501_cov_405.541759_181802_183490 or NODE_3_length_224018_cov_390.624977_219546_221111

mupirocin biosynthesis
1. Malonyl-CoA:[acyl-carrier-protein] S-malonyltransferase, EC 2.3.1.86
   Malonyl-CoA + ACP → CoA + Malonyl-acyl-carrierprotein-  (cytosol)
   Genes: NODE_2_length_231501_cov_405.541759_181802_183490 or NODE_3_length_224018_cov_390.624977_219546_221111

bryostatin biosynthesis
1. Malonyl-CoA:[acyl-carrier-protein] S-malonyltransferase, EC 2.3.1.86
   Malonyl-CoA + ACP → CoA + Malonyl-acyl-carrierprotein-  (cytosol)
   Genes: NODE_2_length_231501_cov_405.541759_181802_183490 or NODE_3_length_224018_cov_390.624977_219546_221111

pederin biosynthesis
1. Malonyl-CoA:[acyl-carrier-protein] S-malonyltransferase, EC 2.3.1.86
   Malonyl-CoA + ACP → CoA + Malonyl-acyl-carrierprotein-  (cytosol)
   Genes: NODE_2_length_231501_cov_405.541759_181802_183490 or NODE_3_length_224018_cov_390.624977_219546_221111

pyruvate fermentation to butanoate
1. pyruvate ferredoxin oxidoreductase, EC 1.2.7.1
   CO2 + H+ + Acetyl-CoA + 2 Reducedferredoxin ⇌ Pyruvate + CoA + 2 Oxidizedferredoxin  (cytosol)
   Genes: (NODE_14_length_88975_cov_377.936635_66032_62499 or NODE_8_length_153514_cov_386.086205_22486_18887) and NODE_2_length_231501_cov_405.541759_175921_177087

reductive monocarboxylic acid cycle
1. pyruvate ferredoxin oxidoreductase, EC 1.2.7.1
   CO2 + H+ + Acetyl-CoA + 2 Reducedferredoxin ⇌ Pyruvate + CoA + 2 Oxidizedferredoxin  (cytosol)
   Genes: (NODE_14_length_88975_cov_377.936635_66032_62499 or NODE_8_length_153514_cov_386.086205_22486_18887) and NODE_2_length_231501_cov_405.541759_175921_177087

pyruvate fermentation to butanol I
1. pyruvate ferredoxin oxidoreductase, EC 1.2.7.1
   CO2 + H+ + Acetyl-CoA + 2 Reducedferredoxin ⇌ Pyruvate + CoA + 2 Oxidizedferredoxin  (cytosol)
   Genes: (NODE_14_length_88975_cov_377.936635_66032_62499 or NODE_8_length_153514_cov_386.086205_22486_18887) and NODE_2_length_231501_cov_405.541759_175921_177087

pyruvate fermentation to ethanol III
1. pyruvate ferredoxin oxidoreductase, EC 1.2.7.1
   CO2 + H+ + Acetyl-CoA + 2 Reducedferredoxin ⇌ Pyruvate + CoA + 2 Oxidizedferredoxin  (cytosol)
   Genes: (NODE_14_length_88975_cov_377.936635_66032_62499 or NODE_8_length_153514_cov_386.086205_22486_18887) and NODE_2_length_231501_cov_405.541759_175921_177087

pyruvate fermentation to acetone
1. pyruvate ferredoxin oxidoreductase, EC 1.2.7.1
   CO2 + H+ + Acetyl-CoA + 2 Reducedferredoxin ⇌ Pyruvate + CoA + 2 Oxidizedferredoxin  (cytosol)
   Genes: (NODE_14_length_88975_cov_377.936635_66032_62499 or NODE_8_length_153514_cov_386.086205_22486_18887) and NODE_2_length_231501_cov_405.541759_175921_177087

pyruvate fermentation to hexanol (engineered)
1. pyruvate ferredoxin oxidoreductase, EC 1.2.7.1
   CO2 + H+ + Acetyl-CoA + 2 Reducedferredoxin ⇌ Pyruvate + CoA + 2 Oxidizedferredoxin  (cytosol)
   Genes: (NODE_14_length_88975_cov_377.936635_66032_62499 or NODE_8_length_153514_cov_386.086205_22486_18887) and NODE_2_length_231501_cov_405.541759_175921_177087

isopropanol biosynthesis (engineered)
1. pyruvate ferredoxin oxidoreductase, EC 1.2.7.1
   CO2 + H+ + Acetyl-CoA + 2 Reducedferredoxin ⇌ Pyruvate + CoA + 2 Oxidizedferredoxin  (cytosol)
   Genes: (NODE_14_length_88975_cov_377.936635_66032_62499 or NODE_8_length_153514_cov_386.086205_22486_18887) and NODE_2_length_231501_cov_405.541759_175921_177087

PYR-ACCOA-FROX
1. pyruvate ferredoxin oxidoreductase, EC 1.2.7.1
   CO2 + H+ + Acetyl-CoA + 2 Reducedferredoxin ⇌ Pyruvate + CoA + 2 Oxidizedferredoxin  (cytosol)
   Genes: (NODE_14_length_88975_cov_377.936635_66032_62499 or NODE_8_length_153514_cov_386.086205_22486_18887) and NODE_2_length_231501_cov_405.541759_175921_177087

arachidonate biosynthesis I (6-desaturase, lower eukaryotes)
1. Acyl-CoA:1-acyl-sn-glycero-3-phosphocholine O-acyltransferase, EC 2.3.1.23
   2-Lysolecithin + Acyl-CoA → H+ + CoA + Lecithin  (cytosol)
   Genes: NODE_6_length_162933_cov_400.537518_54438_55478
2. Acyl-CoA:1-alkyl-sn-glycero-3-phosphocholine O-acyltransferase, EC 2.3.1.23
   Acyl-CoA + 1-Alkyl-sn-glycero-3-phosphocholine → H+ + CoA + 1-Radyl-2-acyl-sn-glycero-3-phosphocholine  (cytosol)
   Genes: NODE_6_length_162933_cov_400.537518_54438_55478

dimorphecolate biosynthesis
1. Acyl-CoA:1-acyl-sn-glycero-3-phosphocholine O-acyltransferase, EC 2.3.1.23
   2-Lysolecithin + Acyl-CoA → H+ + CoA + Lecithin  (cytosol)
   Genes: NODE_6_length_162933_cov_400.537518_54438_55478
2. Acyl-CoA:1-alkyl-sn-glycero-3-phosphocholine O-acyltransferase, EC 2.3.1.23
   Acyl-CoA + 1-Alkyl-sn-glycero-3-phosphocholine → H+ + CoA + 1-Radyl-2-acyl-sn-glycero-3-phosphocholine  (cytosol)
   Genes: NODE_6_length_162933_cov_400.537518_54438_55478

linoleate biosynthesis I (plants)
1. Acyl-CoA:1-acyl-sn-glycero-3-phosphocholine O-acyltransferase, EC 2.3.1.23
   2-Lysolecithin + Acyl-CoA → H+ + CoA + Lecithin  (cytosol)
   Genes: NODE_6_length_162933_cov_400.537518_54438_55478
2. Acyl-CoA:1-alkyl-sn-glycero-3-phosphocholine O-acyltransferase, EC 2.3.1.23
   Acyl-CoA + 1-Alkyl-sn-glycero-3-phosphocholine → H+ + CoA + 1-Radyl-2-acyl-sn-glycero-3-phosphocholine  (cytosol)
   Genes: NODE_6_length_162933_cov_400.537518_54438_55478

hydroxylated fatty acid biosynthesis (plants)
1. Acyl-CoA:1-acyl-sn-glycero-3-phosphocholine O-acyltransferase, EC 2.3.1.23
   2-Lysolecithin + Acyl-CoA → H+ + CoA + Lecithin  (cytosol)
   Genes: NODE_6_length_162933_cov_400.537518_54438_55478
2. Acyl-CoA:1-alkyl-sn-glycero-3-phosphocholine O-acyltransferase, EC 2.3.1.23
   Acyl-CoA + 1-Alkyl-sn-glycero-3-phosphocholine → H+ + CoA + 1-Radyl-2-acyl-sn-glycero-3-phosphocholine  (cytosol)
   Genes: NODE_6_length_162933_cov_400.537518_54438_55478

icosapentaenoate biosynthesis I (lower eukaryotes)
1. Acyl-CoA:1-acyl-sn-glycero-3-phosphocholine O-acyltransferase, EC 2.3.1.23
   2-Lysolecithin + Acyl-CoA → H+ + CoA + Lecithin  (cytosol)
   Genes: NODE_6_length_162933_cov_400.537518_54438_55478
2. Acyl-CoA:1-alkyl-sn-glycero-3-phosphocholine O-acyltransferase, EC 2.3.1.23
   Acyl-CoA + 1-Alkyl-sn-glycero-3-phosphocholine → H+ + CoA + 1-Radyl-2-acyl-sn-glycero-3-phosphocholine  (cytosol)
   Genes: NODE_6_length_162933_cov_400.537518_54438_55478

docosahexaenoate biosynthesis I (lower eukaryotes)
1. Acyl-CoA:1-acyl-sn-glycero-3-phosphocholine O-acyltransferase, EC 2.3.1.23
   2-Lysolecithin + Acyl-CoA → H+ + CoA + Lecithin  (cytosol)
   Genes: NODE_6_length_162933_cov_400.537518_54438_55478
2. Acyl-CoA:1-alkyl-sn-glycero-3-phosphocholine O-acyltransferase, EC 2.3.1.23
   Acyl-CoA + 1-Alkyl-sn-glycero-3-phosphocholine → H+ + CoA + 1-Radyl-2-acyl-sn-glycero-3-phosphocholine  (cytosol)
   Genes: NODE_6_length_162933_cov_400.537518_54438_55478

phospholipid remodeling (phosphatidylethanolamine, yeast)
1. Acyl-CoA:1-acyl-sn-glycero-3-phosphocholine O-acyltransferase, EC 2.3.1.23
   2-Lysolecithin + Acyl-CoA → H+ + CoA + Lecithin  (cytosol)
   Genes: NODE_6_length_162933_cov_400.537518_54438_55478
2. Acyl-CoA:1-alkyl-sn-glycero-3-phosphocholine O-acyltransferase, EC 2.3.1.23
   Acyl-CoA + 1-Alkyl-sn-glycero-3-phosphocholine → H+ + CoA + 1-Radyl-2-acyl-sn-glycero-3-phosphocholine  (cytosol)
   Genes: NODE_6_length_162933_cov_400.537518_54438_55478

phospholipid remodeling (phosphatidylcholine, yeast)
1. Acyl-CoA:1-acyl-sn-glycero-3-phosphocholine O-acyltransferase, EC 2.3.1.23
   2-Lysolecithin + Acyl-CoA → H+ + CoA + Lecithin  (cytosol)
   Genes: NODE_6_length_162933_cov_400.537518_54438_55478
2. Acyl-CoA:1-alkyl-sn-glycero-3-phosphocholine O-acyltransferase, EC 2.3.1.23
   Acyl-CoA + 1-Alkyl-sn-glycero-3-phosphocholine → H+ + CoA + 1-Radyl-2-acyl-sn-glycero-3-phosphocholine  (cytosol)
   Genes: NODE_6_length_162933_cov_400.537518_54438_55478

phosphatidylcholine biosynthesis VII
1. Acyl-CoA:1-acyl-sn-glycero-3-phosphocholine O-acyltransferase, EC 2.3.1.23
   2-Lysolecithin + Acyl-CoA → H+ + CoA + Lecithin  (cytosol)
   Genes: NODE_6_length_162933_cov_400.537518_54438_55478
2. Acyl-CoA:1-alkyl-sn-glycero-3-phosphocholine O-acyltransferase, EC 2.3.1.23
   Acyl-CoA + 1-Alkyl-sn-glycero-3-phosphocholine → H+ + CoA + 1-Radyl-2-acyl-sn-glycero-3-phosphocholine  (cytosol)
   Genes: NODE_6_length_162933_cov_400.537518_54438_55478

ricinoleate biosynthesis
1. Acyl-CoA:1-acyl-sn-glycero-3-phosphocholine O-acyltransferase, EC 2.3.1.23
   2-Lysolecithin + Acyl-CoA → H+ + CoA + Lecithin  (cytosol)
   Genes: NODE_6_length_162933_cov_400.537518_54438_55478
2. Acyl-CoA:1-alkyl-sn-glycero-3-phosphocholine O-acyltransferase, EC 2.3.1.23
   Acyl-CoA + 1-Alkyl-sn-glycero-3-phosphocholine → H+ + CoA + 1-Radyl-2-acyl-sn-glycero-3-phosphocholine  (cytosol)
   Genes: NODE_6_length_162933_cov_400.537518_54438_55478

L-selenocysteine biosynthesis I (bacteria)
1. L-Serine:tRNA(Ser) ligase (AMP-forming), EC 6.1.1.11
   ATP + L-Serine + tRNA(Ser) ⇌ 2 H+ + AMP + PPi + L-Seryl-tRNA(Ser)  (cytosol)
   Genes: NODE_5_length_207046_cov_415.047210_194747_193470

L-selenocysteine biosynthesis II (archaea and eukaryotes)
1. L-Serine:tRNA(Ser) ligase (AMP-forming), EC 6.1.1.11
   ATP + L-Serine + tRNA(Ser) ⇌ 2 H+ + AMP + PPi + L-Seryl-tRNA(Ser)  (cytosol)
   Genes: NODE_5_length_207046_cov_415.047210_194747_193470

queuosine biosynthesis
1. tRNA-guanine:queuine tRNA-ribosyltransferase, EC 2.4.2.29
   Base Q + tRNA guanine ⇌ H+ + Guanine + tRNA queuine  (cytosol)
   Genes: NODE_4_length_210001_cov_364.168847_168655_167576

queuosine biosynthesis III (queuosine salvage)
1. tRNA-guanine:queuine tRNA-ribosyltransferase, EC 2.4.2.29
   Base Q + tRNA guanine ⇌ H+ + Guanine + tRNA queuine  (cytosol)
   Genes: NODE_4_length_210001_cov_364.168847_168655_167576

mRNA capping I
1. GTP:mRNA guanylyltransferase, EC 2.7.7.50
   GTP + (5')ppPur-mRNA ⇌ H+ + PPi + G(5')pppR-RNA  (cytosol)
   Genes: NODE_14_length_88975_cov_377.936635_19565_21343 or NODE_6_length_162933_cov_400.537518_15612_18230
2. S-Adenosyl-L-methionine:mRNA (guanine-N7-)-methyltransferase, EC 2.1.1.56
   S-Adenosyl-L-methionine + G(5')pppR-RNA ⇌ S-Adenosyl-homocysteine + m7G(5')pppR-RNA  (cytosol)
   Genes: NODE_14_length_88975_cov_377.936635_19565_21343 or NODE_6_length_162933_cov_400.537518_15612_18230

pyrimidine deoxyribonucleotide phosphorylation
1. ATP:deoxynucleoside-phosphate phosphotransferase, EC 2.7.4.25, 2.7.4.14, 2.7.4.13
   ATP + Deoxynucleoside phosphate ⇌ ADP + Deoxynucleoside diphosphate  (cytosol)
   Genes: NODE_4_length_210001_cov_364.168847_77436_78092

methanogenesis from H2 and CO2
1. hydrogen:N5,N10-methenyltetraydromethanopterin oxidoreductase, EC 1.12.98.2
   H2 + 5,10-Methenyltetrahydromethanopterin ⇌ H+ + 5,10-Methylenetetrahydromethanopterin  (cytosol)
   Genes: NODE_2_length_231501_cov_405.541759_1521_2447

reductive acetyl coenzyme A pathway II (autotrophic methanogens)
1. hydrogen:N5,N10-methenyltetraydromethanopterin oxidoreductase, EC 1.12.98.2
   H2 + 5,10-Methenyltetrahydromethanopterin ⇌ H+ + 5,10-Methylenetetrahydromethanopterin  (cytosol)
   Genes: NODE_2_length_231501_cov_405.541759_1521_2447

tetrapyrrole biosynthesis I (from glutamate)
1. L-Glutamate:tRNA(Glu) ligase (AMP-forming), EC 6.1.1.24
   ATP + L-Glutamate + tRNA-Glu → H+ + AMP + PPi + L-Glutamyl-tRNA-Glu  (cytosol)
   Genes: NODE_2_length_231501_cov_405.541759_192827_196738 or NODE_4_length_210001_cov_364.168847_174998_176548

polymyxin resistance
1. rxn07474, EC 2.6.1.92, 2.6.1.87
   L-Glutamate + UDP-L-Ara4O ⇌ 2-Oxoglutarate + UDP-L-Ara4N  (cytosol)
   Genes: NODE_14_length_88975_cov_377.936635_4114_2942
2. UDP-4-deoxy-4-formamido-L-arabinose:undecaprenyl-phosphate 4-deoxy-4-formamido-L-arabinosyltransferase, EC 2.4.2.53, 2.7.8.30
   H+ + Undecaprenylphosphate + UDP-L-Ara4FN ⇌ UDP + Undecaprenyl phosphate alpha-L-Ara4FN  (cytosol)
   Genes: NODE_13_length_92717_cov_381.078314_62235_61549 or NODE_2_length_231501_cov_405.541759_79919_80605

NADH to cytochrome bd oxidase electron transfer I
1. cytochrome oxidase bd (ubiquinol-8: 2 protons) (periplasm), EC 7.1.1.7, 1.10.3.14
   2 H+ [cytosol] + 0.5 O2 [cytosol] + Ubiquinol-8 [cytosol] → H2O [cytosol] + 2 H+ [extracellular space] + Ubiquinone-8 [cytosol]
   Genes: NODE_6_length_162933_cov_400.537518_160148_161488
2. ubiquinol oxidase, EC 7.1.1.7, 1.10.3.14
   4 H+ [cytosol] + O2 [cytosol] + 2 Ubiquinol-8 [cytosol] → 2 H2O [cytosol] + 4 H+ [extracellular space] + 2 Ubiquinone-8 [cytosol]
   Genes: NODE_6_length_162933_cov_400.537518_160148_161488

succinate to cytochrome bd oxidase electron transfer
1. cytochrome oxidase bd (ubiquinol-8: 2 protons) (periplasm), EC 7.1.1.7, 1.10.3.14
   2 H+ [cytosol] + 0.5 O2 [cytosol] + Ubiquinol-8 [cytosol] → H2O [cytosol] + 2 H+ [extracellular space] + Ubiquinone-8 [cytosol]
   Genes: NODE_6_length_162933_cov_400.537518_160148_161488
2. ubiquinol oxidase, EC 7.1.1.7, 1.10.3.14
   4 H+ [cytosol] + O2 [cytosol] + 2 Ubiquinol-8 [cytosol] → 2 H2O [cytosol] + 4 H+ [extracellular space] + 2 Ubiquinone-8 [cytosol]
   Genes: NODE_6_length_162933_cov_400.537518_160148_161488

NADH to cytochrome bd oxidase electron transfer II
1. cytochrome oxidase bd (ubiquinol-8: 2 protons) (periplasm), EC 7.1.1.7, 1.10.3.14
   2 H+ [cytosol] + 0.5 O2 [cytosol] + Ubiquinol-8 [cytosol] → H2O [cytosol] + 2 H+ [extracellular space] + Ubiquinone-8 [cytosol]
   Genes: NODE_6_length_162933_cov_400.537518_160148_161488
2. ubiquinol oxidase, EC 7.1.1.7, 1.10.3.14
   4 H+ [cytosol] + O2 [cytosol] + 2 Ubiquinol-8 [cytosol] → 2 H2O [cytosol] + 4 H+ [extracellular space] + 2 Ubiquinone-8 [cytosol]
   Genes: NODE_6_length_162933_cov_400.537518_160148_161488

pyruvate to cytochrome bo oxidase electron transfer
1. pyruvic (cytochrome b1) dehydrogenase, EC 1.2.5.1, 1.2.2.2
   Pyruvate + H2O + Ubiquinone-8 → CO2 + Acetate + Ubiquinol-8  (cytosol)
   Genes: NODE_10_length_132925_cov_366.674018_77229_78929

L-proline degradation I
1. proline oxidase, EC 1.5.1.2
   L-Proline + Ubiquinone-8 → H+ + 1-Pyrroline-5-carboxylate + Ubiquinol-8  (cytosol)
   Genes: NODE_11_length_131624_cov_385.780763_66263_65475

proline to cytochrome bo oxidase electron transfer
1. proline oxidase, EC 1.5.1.2
   L-Proline + Ubiquinone-8 → H+ + 1-Pyrroline-5-carboxylate + Ubiquinol-8  (cytosol)
   Genes: NODE_11_length_131624_cov_385.780763_66263_65475

(5R)-carbapenem carboxylate biosynthesis
1. proline oxidase, EC 1.5.1.2
   L-Proline + Ubiquinone-8 → H+ + 1-Pyrroline-5-carboxylate + Ubiquinol-8  (cytosol)
   Genes: NODE_11_length_131624_cov_385.780763_66263_65475

4-toluenecarboxylate degradation
1. 1-hydroxyphenazine synthase, EC 1.3.8.13
   H+ + NADH + O2 + phenazine-1-carboxylic acid ⇌ CO2 + H2O + NAD + 1-hydroxyphenazine  (cytosol)
   Genes: NODE_2_length_231501_cov_405.541759_183623_184768 or NODE_3_length_224018_cov_390.624977_222186_223352 or NODE_6_length_162933_cov_400.537518_139657_140796

L-carnitine degradation I
1. 1-hydroxyphenazine synthase, EC 1.3.8.13
   H+ + NADH + O2 + phenazine-1-carboxylic acid ⇌ CO2 + H2O + NAD + 1-hydroxyphenazine  (cytosol)
   Genes: NODE_2_length_231501_cov_405.541759_183623_184768 or NODE_3_length_224018_cov_390.624977_222186_223352 or NODE_6_length_162933_cov_400.537518_139657_140796

citrate lyase activation
1. 1-hydroxyphenazine synthase, EC 1.3.8.13
   H+ + NADH + O2 + phenazine-1-carboxylic acid ⇌ CO2 + H2O + NAD + 1-hydroxyphenazine  (cytosol)
   Genes: NODE_2_length_231501_cov_405.541759_183623_184768 or NODE_3_length_224018_cov_390.624977_222186_223352 or NODE_6_length_162933_cov_400.537518_139657_140796

citrate degradation
1. 1-hydroxyphenazine synthase, EC 1.3.8.13
   H+ + NADH + O2 + phenazine-1-carboxylic acid ⇌ CO2 + H2O + NAD + 1-hydroxyphenazine  (cytosol)
   Genes: NODE_2_length_231501_cov_405.541759_183623_184768 or NODE_3_length_224018_cov_390.624977_222186_223352 or NODE_6_length_162933_cov_400.537518_139657_140796

D-galacturonate degradation I
1. D-4-Hydroxy-2-oxoglutarate glyoxylate-lyase, EC 4.1.1.112, 4.1.1.3, 7.2.4.2
   (2R)-2-hydroxy-4-oxopentanedioate ⇌ Pyruvate + Glyoxalate  (cytosol)
   Genes: NODE_20_length_14967_cov_396.822968_7198_5396

trans-4-hydroxy-L-proline degradation I
1. L-erythro-4-Hydroxyglutamate:2-oxoglutarate aminotransferase, EC 2.6.1.1
   2-Oxoglutarate + (2S,4R)-2-amino-4-hydroxypentanedioate ⇌ L-Glutamate + (2R)-2-hydroxy-4-oxopentanedioate  (cytosol)
   Genes: NODE_3_length_224018_cov_390.624977_32898_34043
2. D-4-Hydroxy-2-oxoglutarate glyoxylate-lyase, EC 4.1.1.112, 4.1.1.3, 7.2.4.2
   (2R)-2-hydroxy-4-oxopentanedioate ⇌ Pyruvate + Glyoxalate  (cytosol)
   Genes: NODE_20_length_14967_cov_396.822968_7198_5396

4-deoxy-L-threo-hex-4-enopyranuronate degradation
1. D-4-Hydroxy-2-oxoglutarate glyoxylate-lyase, EC 4.1.1.112, 4.1.1.3, 7.2.4.2
   (2R)-2-hydroxy-4-oxopentanedioate ⇌ Pyruvate + Glyoxalate  (cytosol)
   Genes: NODE_20_length_14967_cov_396.822968_7198_5396

D-fructuronate degradation
1. D-4-Hydroxy-2-oxoglutarate glyoxylate-lyase, EC 4.1.1.112, 4.1.1.3, 7.2.4.2
   (2R)-2-hydroxy-4-oxopentanedioate ⇌ Pyruvate + Glyoxalate  (cytosol)
   Genes: NODE_20_length_14967_cov_396.822968_7198_5396

D-glucosaminate degradation
1. D-4-Hydroxy-2-oxoglutarate glyoxylate-lyase, EC 4.1.1.112, 4.1.1.3, 7.2.4.2
   (2R)-2-hydroxy-4-oxopentanedioate ⇌ Pyruvate + Glyoxalate  (cytosol)
   Genes: NODE_20_length_14967_cov_396.822968_7198_5396

3,6-anhydro-alpha-L-galactopyranose degradation
1. D-4-Hydroxy-2-oxoglutarate glyoxylate-lyase, EC 4.1.1.112, 4.1.1.3, 7.2.4.2
   (2R)-2-hydroxy-4-oxopentanedioate ⇌ Pyruvate + Glyoxalate  (cytosol)
   Genes: NODE_20_length_14967_cov_396.822968_7198_5396

L-methionine salvage from L-homocysteine
1. 5-methyltetrahydropteroyltri-L-glutamate:L-selenohomocysteine Se-methyltransferase, EC 2.1.1.14
   5-Methyltetrahydropteroyltri-L-glutamate + Selenohomocysteine ⇌ Tetrahydropteroyltri-L-glutamate + Selenomethionine  (cytosol)

dimethyl sulfoxide degradation
1. RXN-9739, EC 1.6.98.-
   H+ + NADH + DMSO → H2O + NAD + Methyl sulfide  (cytosol)
   Genes: (NODE_1_length_350646_cov_409.063520_217369_219711 or NODE_6_length_162933_cov_400.537518_104694_107144) and (NODE_1_length_350646_cov_409.063520_155064_155624 or NODE_2_length_231501_cov_405.541759_18361_18909 or NODE_6_length_162933_cov_400.537518_113681_114226) and NODE_2_length_231501_cov_405.541759_14639_12561

[2Fe-2S] iron-sulfur cluster biosynthesis
1. RXN-9787, EC 2.8.1.7
   L-Cysteine + a [ThiI sulfur-carrier protein]-L-cysteine → L-Alanine + a ThiI persulfide  (cytosol)
   Genes: NODE_10_length_132925_cov_366.674018_30657_31826 or NODE_9_length_137209_cov_376.692982_22999_21827
2. RXN-9788, EC 2.8.1.7
   2 Reducedferredoxin + a ThiI persulfide + Adenylated-ThiS-Proteins → AMP + 2 Oxidizedferredoxin + a [ThiI sulfur-carrier protein]-L-cysteine + C-terminal Gly-NH-CH(2)-C(O)SH residue  (cytosol)
   Genes: NODE_10_length_132925_cov_366.674018_30657_31826 or NODE_9_length_137209_cov_376.692982_22999_21827

bis(guanylyl molybdopterin) cofactor sulfurylation
1. RXN-9787, EC 2.8.1.7
   L-Cysteine + a [ThiI sulfur-carrier protein]-L-cysteine → L-Alanine + a ThiI persulfide  (cytosol)
   Genes: NODE_10_length_132925_cov_366.674018_30657_31826 or NODE_9_length_137209_cov_376.692982_22999_21827
2. RXN-9788, EC 2.8.1.7
   2 Reducedferredoxin + a ThiI persulfide + Adenylated-ThiS-Proteins → AMP + 2 Oxidizedferredoxin + a [ThiI sulfur-carrier protein]-L-cysteine + C-terminal Gly-NH-CH(2)-C(O)SH residue  (cytosol)
   Genes: NODE_10_length_132925_cov_366.674018_30657_31826 or NODE_9_length_137209_cov_376.692982_22999_21827

cytidylyl molybdenum cofactor sulfurylation
1. RXN-9787, EC 2.8.1.7
   L-Cysteine + a [ThiI sulfur-carrier protein]-L-cysteine → L-Alanine + a ThiI persulfide  (cytosol)
   Genes: NODE_10_length_132925_cov_366.674018_30657_31826 or NODE_9_length_137209_cov_376.692982_22999_21827
2. RXN-9788, EC 2.8.1.7
   2 Reducedferredoxin + a ThiI persulfide + Adenylated-ThiS-Proteins → AMP + 2 Oxidizedferredoxin + a [ThiI sulfur-carrier protein]-L-cysteine + C-terminal Gly-NH-CH(2)-C(O)SH residue  (cytosol)
   Genes: NODE_10_length_132925_cov_366.674018_30657_31826 or NODE_9_length_137209_cov_376.692982_22999_21827

NADP-RED-FD-NADH
1. Coupled NADP reduction via ferredoxin and NADH (Nfn), EC 1.6.1.4
   H+ + NADH + 2 NADP + 2 Reducedferredoxin → NAD + 2 NADPH + 2 Oxidizedferredoxin  (cytosol)
   Genes: NODE_2_length_231501_cov_405.541759_111982_112773